One subsystem of Generated by homology with MetaCyc database (JunGeng/Microbiota-D3), a genome-scale metabolic model of an organism or community that the file does not name: 7 reactions and 8 genes.

1. fructose-bisphosphate aldolase;fructose-1,6-bisphosphate aldolase;D-fructose-1,6-bisphosphate D-glyceraldehyde-3-phosphate-lyase (glycerone-phosphate-forming);fructose bisphosphate aldolase;D-fructose 1,6-bisphosphate aldolase, EC 4.1.2.13
   beta-D-fructose 1,6-bisphosphate ⇌ glycerone phosphate + D-glyceraldehyde 3-phosphate  (system)
   Genes: WP_004847590.1

2. triose phosphate isomerase;D-glyceraldehyde-3-phosphate aldose-ketose-isomerase;triosephosphate isomerase;triose-phosphate isomerase, EC 5.3.1.1
   D-glyceraldehyde 3-phosphate ⇌ glycerone phosphate  (system)
   Genes: WP_009242573.1 or WP_022003232.1

3. glyceraldehyde-3-phosphate dehydrogenase;NAD-dependent glyceraldehyde-3-phosphate dehydrogenase;NAD+-dependent glyceraldehyde-3-phosphate dehydrogenase;glyceraldehyde 3-phosphate dehydrogenase, EC 1.2.1.12
   D-glyceraldehyde 3-phosphate + NAD+ + phosphate ⇌ 3-phospho-D-glyceroyl-phosphate + NADH + H+  (system)
   Genes: WP_004846406.1

4. phosphoglycerate kinase;3-phosphoglycerate kinase, EC 2.7.2.3
   ATP + 3-phospho-D-glycerate ⇌ ADP + 3-phospho-D-glyceroyl-phosphate  (system)
   Genes: WP_009242573.1

5. enolase;phosphoglycerate enolase;phosphopyruvate hydratase, EC 4.2.1.11
   2-phospho-D-glycerate ⇌ phosphoenolpyruvate + H2O  (system)
   Genes: WP_004846107.1

6. pyruvate carboxylase, EC 6.4.1.1
   ATP + hydrogencarbonate + pyruvate → ADP + oxaloacetate + H+ + phosphate  (system)
   Genes: WP_004845028.1 or WP_004845949.1

7. phosphohexose isomerase;phosphoglucose isomerase;glucose-6-phosphate isomerase;Glucose-6-phosphate isomerase;glucose 6-phosphate isomerase, EC 5.3.1.9
   D-glucose-6-phosphate ⇌ beta-D-fructofuranose 6-phosphate  (system)
   Genes: WP_044929464.1

Genes: WP_004846406.1, WP_004847590.1, WP_004846107.1, WP_009242573.1, WP_022003232.1, WP_004845028.1, WP_004845949.1, WP_044929464.1

Subsystem: gluconeogenesis III